Organism: Saccharomyces cerevisiae S288C
Source: YMDB

Proteins:
Probable 1-acyl-sn-glycerol-3-phosphate acyltransferase (SLC1, YDL052C, P33333); Glycerol-3-phosphate O-acyltransferase 1 (GPT1, YBL011W, P32784); Glycerol-3-phosphate O-acyltransferase 2 (GPT2, YKR067W, P36148); Lysophospholipid acyltransferase (ALE1, YOR175C, Q08548); CDP-diacylglycerol--glycerol-3-phosphate 3-phosphatidyltransferase (PGS1, YCL004W, P25578); Phosphatidate cytidylyltransferase (CDS1, YBR029C, P38221); Cardiolipin synthase (CRD1, YDL142C, Q07560); Lipase 5 (TGL5, YOR081C, Q12043); Lipase 4 (TGL4, YKR089C, P36165); Phosphatidylglycerophosphatase GEP4, mitochondrial (GEP4, YHR100C, P38812); Taz1p (N1NWI7); Cld1p (N1P9W4); Mitochondrial distribution and morphology protein 35 (MDM35, YKL053C-A, O60200); Mitochondrial distribution and morphology protein 10 (MDM10, YAL010C, P18409); Maintenance of mitochondrial morphology protein 1 (MMM1, YLL006W, P41800); Mitochondrial distribution and morphology protein 34 (MDM34, YGL219C, P53083); Phosphatidate cytidylyltransferase, mitochondrial (TAM41, YGR046W, P53230); Protein UPS1, mitochondrial (UPS1, YLR193C, Q05776); Lysophosphatidic acid:oleoyl-CoA acyltransferase 1 (LOA1, YPR139C, Q06508); Mitochondrial distribution and morphology protein 12 (MDM12, YOL009C, Q92328)

Metabolites:
Coenzyme A; Glycerol 3-phosphate; Pyrophosphate; LPA(16:0/0:0); Cytidine triphosphate; Palmityl-CoA; Dihydroxyacetone phosphate; Cytidine monophosphate; NADPH; NADP; hexadec-2-enoyl-CoA; palmitoyl-CoA; hydron; water; phosphate; PA(16:0/16:1(9Z)); CL(15:1(11Z)/15:1(11Z)/18:0/18:1(9Z)); 1-MLCL(0:0/16:0/16:0/16:0); 2-MLCL(16:0/16:0/16:0/0:0); CDP-DG(15:1(11Z)/15:1(11Z)); CDP-DG(18:0/18:1(9Z)); PA(15:1(11Z)/15:1(11Z)); PGP(15:1(11Z)/15:1(11Z)); PG(15:1(11Z)/15:1(11Z)); Glycerone phosphate

Reactions of these enzymes among the pathway's metabolites:
1. PA(15:1(11Z)/15:1(11Z)) + Hydrogen Ion + Cytidine triphosphate => Pyrophosphate + CDP-DG(15:1(11Z)/15:1(11Z)); enzyme: Phosphatidate cytidylyltransferase (CDS1), Phosphatidate cytidylyltransferase, mitochondrial (TAM41)
2. CDP-DG(15:1(11Z)/15:1(11Z)) + Glycerol 3-phosphate => PGP(15:1(11Z)/15:1(11Z)) + Hydrogen Ion + Cytidine monophosphate; enzyme: CDP-diacylglycerol--glycerol-3-phosphate 3-phosphatidyltransferase (PGS1)
3. PGP(15:1(11Z)/15:1(11Z)) + Water => Phosphate + PG(15:1(11Z)/15:1(11Z)); enzyme: Phosphatidylglycerophosphatase GEP4, mitochondrial (GEP4)
4. PG(15:1(11Z)/15:1(11Z)) + CDP-DG(18:0/18:1(9Z)) => Cytidine monophosphate + Hydrogen Ion + CL(15:1(11Z)/15:1(11Z)/18:0/18:1(9Z)); enzyme: Cardiolipin synthase (CRD1)
5. CL(15:1(11Z)/15:1(11Z)/18:0/18:1(9Z)) => 1-MLCL(0:0/16:0/16:0/16:0); enzyme: Cld1p (N1P9W4)
6. 2-MLCL(16:0/16:0/16:0/0:0) => CL(15:1(11Z)/15:1(11Z)/18:0/18:1(9Z)); enzyme: Taz1p (N1NWI7)

Pathway: Cardiolipin Biosynthesis CL(15:1(11Z)/15:1(11Z)/18:0/18:1(9Z)) (PW011873)